Lactobacillus pentosus KCA1 (Tjmoutinho/Lactobacillus): Atrazine degradation
Organism: Lactiplantibacillus pentosus KCA1
4 reactions and 3 genes.
The model file names no subsystems; reactions are grouped by the subsystem or pathway that their identifiers have in BiGG, VMH, KEGG or MetaCyc, so a group may be only a fragment of its pathway.

- H2O + H+ + Cyromazine ⇌ NH3 + N-Cyclopropylammeline in the cytosol. rxn04779 (EC 3.5.4.-), encoded by 1136177_._4_._peg_._1428.
- H2O + H+ + N-Cyclopropylammeline ⇌ NH3 + N-Cyclopropylammelide in the cytosol. rxn04780 (EC 3.5.4.-), encoded by 1136177_._4_._peg_._1428.
- H2O + H+ + N-Cyclopropylammelide ⇌ Cyanuric acid + Cyclopropylamine in the cytosol. rxn04781 (EC 3.5.4.-), encoded by 1136177_._4_._peg_._1428.
- H2O + Biuret ⇌ NH3 + Allophanate in the cytosol. biuret amidohydrolase (EC 3.5.1.84), encoded by 1136177_._4_._peg_._1449 or 1136177_._4_._peg_._2363.

Genes: 1136177_._4_._peg_._1428, 1136177_._4_._peg_._1449, 1136177_._4_._peg_._2363